Stanieria-Cyanosphaera (paromita98/RECONSTRUCTION-OF-GENOME-SCALE-METABOLIC-MODEL): pyruvate fermentation to propanoate I
Organism: Stanieria cyanosphaera
7 reactions and 3 genes.

1. (S)-malate hydro-lyase (fumarate-forming), EC 4.2.1.2
   L-Malate <=> H2O + Fumarate  (cytosol)
   Genes: NC_019748_1_273229_274602

2. fumarate reductase, EC 1.3.5.1
   Fumarate + Menaquinol 8 => Succinate + Menaquinone 8  (cytosol)
   Genes: NC_019748_1_1570805_1570092 and NC_019748_1_2134632_2136218

3. fumarate reductase complex (i.e. FRD, involved in anaerobic respiration, repressed in aerobic respiration), EC 1.3.5.1
   Succinate + Ubiquinone-8 => Fumarate + Ubiquinol-8  (cytosol)
   Genes: NC_019748_1_2134632_2136218

4. fumarate reductase, EC 1.3.5.1
   Fumarate + 2-Demethylmenaquinol 8 => Succinate + 2-Demethylmenaquinone 8  (cytosol)
   Genes: NC_019748_1_1570805_1570092 and NC_019748_1_2134632_2136218

5. Succinic dehydrogenase, EC 1.3.5.1
   Succinate + Ubiquinone-6 => Fumarate + Ubiquinol-6  (cytosol)
   Genes: NC_019748_1_2134632_2136218

6. succinate dehydrogenase (menaquinol 7:0 proton), EC 1.3.5.1
   Fumarate [cytosol] + mql7 [extracellular space] <=> Succinate [cytosol] + Menaquinone 7 [extracellular space]
   Genes: NC_019748_1_1570805_1570092 and NC_019748_1_2134632_2136218

7. succinate dehydrogenase (methylmenaquinol 7: 0proton), EC 1.3.5.1
   Fumarate [cytosol] + methymenaquinol 7 [extracellular space] => Succinate [cytosol] + methylmenaquinone 7 [extracellular space]
   Genes: NC_019748_1_1570805_1570092 and NC_019748_1_2134632_2136218